One subsystem of Phenylobacterium-zucineum (paromita98/RECONSTRUCTION-OF-GENOME-SCALE-METABOLIC-MODEL), a genome-scale metabolic model of Phenylobacterium zucineum: 29 reactions and 10 genes.

1. hydrogen-peroxide:hydrogen-peroxide oxidoreductase, EC 1.11.1.6, 1.11.1.21
   2 H2O2 → 2 H2O + O2  (cytosol)
   Genes: NC_011144_1_3312090_3314231

2. 2,5-dioxopentanoate:NADP+ 5-oxidoreductase, EC 1.2.1.3, 1.1.1.70
   H2O + NADP + 2,5-Dioxopentanoate ⇌ 2 H+ + 2-Oxoglutarate + NADPH  (cytosol)
   Genes: NC_011144_1_1133377_1131989 or NC_011144_1_1842043_1843404 or NC_011144_1_2233759_2232326 or NC_011144_1_2827533_2826115 or NC_011144_1_3263137_3261725

3. methanol:hydrogen-peroxide oxidoreductase, EC 1.11.1.6, 1.11.1.21
   H2O2 + Methanol → 2 H2O + Formaldehyde  (cytosol)
   Genes: NC_011144_1_3312090_3314231

4. Acetaldehyde:NAD+ oxidoreductase, EC 1.2.1.3, 1.1.1.70
   H2O + NAD + Acetaldehyde → 2 H+ + NADH + Acetate  (cytosol)
   Genes: NC_011144_1_1133377_1131989 or NC_011144_1_1842034_1843413 or NC_011144_1_2233684_2232263 or NC_011144_1_2827533_2826115 or NC_011144_1_3263137_3261725

5. Acetate:CoA ligase (AMP-forming), EC 6.2.1.1
   ATP + CoA + Acetate → H+ + AMP + PPi + Acetyl-CoA  (cytosol)
   Genes: NC_011144_1_3239391_3241313 or NC_011144_1_3860607_3862535

6. ATP:acetate adenylyltransferase, EC 6.2.1.1
   ATP + Acetate → PPi + Acetyl adenylate  (cytosol)
   Genes: NC_011144_1_3239391_3241313 or NC_011144_1_3860607_3862535

7. acetyl adenylate:CoA acetyltransferase, EC 6.2.1.1
   CoA + Acetyl adenylate → H+ + AMP + Acetyl-CoA  (cytosol)
   Genes: NC_011144_1_3239391_3241313 or NC_011144_1_3860607_3862535

8. 3-aminopropanal:NAD+ oxidoreductase, EC 1.2.1.3, 1.1.1.70
   2 H+ + NADH + beta-Alanine ⇌ H2O + NAD + 3-Aminopropanal  (cytosol)
   Genes: NC_011144_1_1133377_1131989 or NC_011144_1_1842034_1843413 or NC_011144_1_2233684_2232263 or NC_011144_1_2827533_2826115 or NC_011144_1_3263137_3261725

9. D-Glyceraldehyde:NAD+ oxidoreductase, EC 1.2.1.3, 1.1.1.70
   H2O + NAD + D-Glyceraldehyde → 2 H+ + NADH + Glycerate  (cytosol)
   Genes: NC_011144_1_1133377_1131989 or NC_011144_1_1842043_1843404 or NC_011144_1_2233759_2232326 or NC_011144_1_2827533_2826115 or NC_011144_1_3263137_3261725

10. 4-Aminobutyraldehyde:NAD+ oxidoreductase, EC 1.2.1.3, 1.1.1.70
   H2O + NADP + 4-Aminobutanal → 2 H+ + NADPH + GABA  (cytosol)
   Genes: NC_011144_1_1133377_1131989 or NC_011144_1_1842043_1843404 or NC_011144_1_2233759_2232326 or NC_011144_1_2827533_2826115 or NC_011144_1_3263137_3261725

11. 4-aminobutanal:NAD+ 1-oxidoreductase, EC 1.2.1.3, 1.1.1.70
   H2O + NAD + 4-Aminobutanal → 2 H+ + NADH + GABA  (cytosol)
   Genes: NC_011144_1_1133377_1131989 or NC_011144_1_1842043_1843404 or NC_011144_1_2233759_2232326 or NC_011144_1_2827533_2826115 or NC_011144_1_3263137_3261725

12. Indole-3-acetaldehyde:NAD+ oxidoreductase, EC 1.2.1.3, 1.1.1.70
   H2O + NAD + Indoleacetaldehyde ⇌ 2 H+ + NADH + Indoleacetate  (cytosol)
   Genes: NC_011144_1_1133377_1131989 or NC_011144_1_1842043_1843404 or NC_011144_1_2233759_2232326 or NC_011144_1_2827533_2826115 or NC_011144_1_3263137_3261725

13. 2-Propyn-1-al:NAD+ oxidoreductase, EC 1.2.1.3, 1.1.1.70
   H2O + NAD + 2-Propyn-1-al ⇌ 2 H+ + NADH + Propynoate  (cytosol)
   Genes: NC_011144_1_1133377_1131989 or NC_011144_1_1842043_1843404 or NC_011144_1_2233759_2232326 or NC_011144_1_2827533_2826115 or NC_011144_1_3263137_3261725

14. D-Glucuronolactone:NAD+ oxidoreductase, EC 1.2.1.3, 1.1.1.70
   2 H2O + NAD + Glucurone → 3 H+ + NADH + D-Glucarate  (cytosol)
   Genes: NC_011144_1_1133377_1131989 or NC_011144_1_1842043_1843404 or NC_011144_1_2233759_2232326 or NC_011144_1_2827533_2826115 or NC_011144_1_3263137_3261725

15. 4-Trimethylammoniobutanal:NAD+ 1-oxidoreductase, EC 1.2.1.3, 1.1.1.70
   H2O + NAD + 4-Trimethylammoniobutanal ⇌ 2 H+ + NADH + gamma-butyrobetaine  (cytosol)
   Genes: NC_011144_1_1133377_1131989 or NC_011144_1_1842043_1843404 or NC_011144_1_2233759_2232326 or NC_011144_1_2827533_2826115 or NC_011144_1_3263137_3261725

16. 3,4-Dihydroxyphenylacetaldehyde:NAD+ oxidoreductase, EC 1.2.1.3, 1.1.1.70
   H2O + NAD + Protocatechuatealdehyde ⇌ 2 H+ + NADH + Homoprotocatechuate  (cytosol)
   Genes: NC_011144_1_1133377_1131989 or NC_011144_1_1842034_1843413 or NC_011144_1_2233684_2232263 or NC_011144_1_2827533_2826115 or NC_011144_1_3263137_3261725

17. (S)-Methylmalonate semialdehyde:NAD+ oxidoreductase, EC 1.2.1.3, 1.1.1.70
   H2O + NAD + 3-Oxo-2-methylpropanoate ⇌ 2 H+ + NADH + Methylmalonate  (cytosol)
   Genes: NC_011144_1_1133377_1131989 or NC_011144_1_1842043_1843404 or NC_011144_1_2233759_2232326 or NC_011144_1_2827533_2826115 or NC_011144_1_3263137_3261725

18. Imidazole acetaldehyde:NAD+ oxidoreductase, EC 1.2.1.3, 1.1.1.70
   H2O + NAD + Imidazole acetaldehyde ⇌ 2 H+ + NADH + 4-Imidazoleacetate  (cytosol)
   Genes: NC_011144_1_1133377_1131989 or NC_011144_1_1842043_1843404 or NC_011144_1_2233759_2232326 or NC_011144_1_2827533_2826115 or NC_011144_1_3263137_3261725

19. 3alpha,7alpha-Dihydroxy-5beta-cholestan-26-al:NAD+ oxidoreductase, EC 1.2.1.3, 1.1.1.70
   H2O + NAD + 3alpha,7alpha-Dihydroxy-5beta-cholestan-26-al ⇌ 2 H+ + NADH + 3alpha,7alpha-Dihydroxy-5beta-cholestanate  (cytosol)
   Genes: NC_011144_1_1133377_1131989 or NC_011144_1_1842043_1843404 or NC_011144_1_2233759_2232326 or NC_011144_1_2827533_2826115 or NC_011144_1_3263137_3261725

20. 3,4-Dihydroxymandelaldehyde:NAD+ oxidoreductase, EC 1.2.1.3, 1.1.1.70
   H2O + NAD + 3,4-Dihydroxymandelaldehyde ⇌ 2 H+ + NADH + Dihydroxymandelic acid  (cytosol)
   Genes: NC_011144_1_1133377_1131989 or NC_011144_1_1842034_1843413 or NC_011144_1_2233684_2232263 or NC_011144_1_2827533_2826115 or NC_011144_1_3263137_3261725

21. 3-Methoxy-4-hydroxyphenylglycolaldehyde:NAD+ oxidoreductase, EC 1.2.1.3, 1.1.1.70
   H2O + NAD + 3-Methoxy-4-hydroxyphenylglycolaldehyde ⇌ 2 H+ + NADH + Vanillylmandelic acid  (cytosol)
   Genes: NC_011144_1_1133377_1131989 or NC_011144_1_1842034_1843413 or NC_011144_1_2233684_2232263 or NC_011144_1_2827533_2826115 or NC_011144_1_3263137_3261725

22. 5-Hydroxyindoleacetaldehyde:NAD+ oxidoreductase, EC 1.2.1.3, 1.1.1.70
   H2O + NAD + 5-Hydroxyindoleacetaldehyde ⇌ 2 H+ + NADH + 5-Hydroxyindoleacetate  (cytosol)
   Genes: NC_011144_1_1133377_1131989 or NC_011144_1_1842043_1843404 or NC_011144_1_2233759_2232326 or NC_011144_1_2827533_2826115 or NC_011144_1_3263137_3261725

23. N4-Acetylaminobutanal:NAD+ oxidoreductase, EC 1.2.1.3, 1.1.1.70
   H2O + NAD + N4-Acetylaminobutanal ⇌ 2 H+ + NADH + 4-Acetamidobutanoate  (cytosol)
   Genes: NC_011144_1_1133377_1131989 or NC_011144_1_1842043_1843404 or NC_011144_1_2233759_2232326 or NC_011144_1_2827533_2826115 or NC_011144_1_3263137_3261725

24. Chloroacetaldehyde:NAD+ oxidoreductase, EC 1.2.1.3, 1.1.1.70
   H2O + NAD + 2-Chloroethanal ⇌ 2 H+ + NADH + Chloroacetic acid  (cytosol)
   Genes: NC_011144_1_1133377_1131989 or NC_011144_1_1842043_1843404 or NC_011144_1_2233759_2232326 or NC_011144_1_2827533_2826115 or NC_011144_1_3263137_3261725

25. Aldehyde:NAD+ oxidoreductase, EC 1.2.1.3, 1.1.1.70
   H2O + NAD + Perillaldehyde ⇌ 2 H+ + NADH + Perillic acid  (cytosol)
   Genes: NC_011144_1_1133377_1131989 or NC_011144_1_1842043_1843404 or NC_011144_1_2233759_2232326 or NC_011144_1_2827533_2826115 or NC_011144_1_3263137_3261725

26. 1-octanal dehydrogenase (NAD+), EC 1.2.1.3, 1.1.1.70
   H2O + NAD + octanal ⇌ 2 H+ + NADH + octanoate  (cytosol)
   Genes: NC_011144_1_1133377_1131989 or NC_011144_1_1842043_1843404 or NC_011144_1_2233759_2232326 or NC_011144_1_2827533_2826115 or NC_011144_1_3263137_3261725

27. fatty aldehyde dehydrogenase, EC 1.2.1.3, 1.1.1.70
   H2O + NAD + 1-Octanal ⇌ 2 H+ + NADH + octanoate  (cytosol)
   Genes: NC_011144_1_1133377_1131989 or NC_011144_1_1842043_1843404 or NC_011144_1_2233759_2232326 or NC_011144_1_2827533_2826115 or NC_011144_1_3263137_3261725

28. Hydorogen-peroxide:hydrogen-peroxide oxidoreductase, EC 1.11.1.6, 1.11.1.21
   4 O2 + 2 3-Hydroxyanthranilate → 2 H+ + 2 H2O2 + 2 O2- + Cinnavalininate  (cytosol)
   Genes: NC_011144_1_3312090_3314231

29. 3-Butyn-1-al:NAD+ oxidoreductase, EC 1.2.1.3, 1.1.1.70
   H2O + NAD + 3-Butyn-1-al ⇌ 2 H+ + NADH + 3-Butynoate  (cytosol)
   Genes: NC_011144_1_1133377_1131989 or NC_011144_1_1842043_1843404 or NC_011144_1_2233759_2232326 or NC_011144_1_2827533_2826115 or NC_011144_1_3263137_3261725

Subsystem: ethanol degradation IV